One subsystem of Sphingomonas_sp__Leaf357_SEED_model (roschlec/phdproject), a genome-scale metabolic model of Sphingomonas sp. Leaf357: 11 reactions and 10 genes.
The model file names no subsystems; reactions are grouped by the subsystem or pathway that their identifiers have in BiGG, VMH, KEGG or MetaCyc, so a group may be only a fragment of its pathway.

- H2O + Acetyl-CoA + 3-Methyl-2-oxobutanoate => CoA + H+ + 2-Isopropylmalate in the cytosol_0. acetyl CoA 3 methyl 2 oxobutanoate C acetyltransferase thioester hydrolysing carboxymethyl forming (EC 2.3.3.13, 4.1.3.12), encoded by fig|1736350.4.peg.3559.
- 2-Isopropylmalate <=> H2O + 2-Isopropylmaleate in the cytosol_0. 2-Isopropylmalate hydro-lyase (EC 4.2.1.33), encoded by (fig|1736350.4.peg.1534 or fig|1736350.4.peg.1841) or (fig|1736350.4.peg.1535 or fig|1736350.4.peg.1842) or ((fig|1736350.4.peg.1535 or fig|1736350.4.peg.1842) and (fig|1736350.4.peg.1841 or fig|1736350.4.peg.1534)).
- 3-Isopropylmalate <=> H2O + 2-Isopropylmaleate in the cytosol_0. 3-Isopropylmalate hydro-lyase (EC 4.2.1.33), encoded by (fig|1736350.4.peg.1534 or fig|1736350.4.peg.1841) or (fig|1736350.4.peg.1842 or fig|1736350.4.peg.1535) or ((fig|1736350.4.peg.1535 or fig|1736350.4.peg.1842) and (fig|1736350.4.peg.1841 or fig|1736350.4.peg.1534)).
- 2-Aceto-2-hydroxybutanoate <=> (R)-3-Hydroxy-3-methyl-2-oxopentanoate in the cytosol_0. (S)-2-Aceto-2-hydroxybutanoate:NADP+ oxidoreductase (isomerizing) (EC 1.1.1.86, 5.4.99.3), encoded by fig|1736350.4.peg.3555 or fig|1736350.4.peg.3555.
- NADP + 2,3-Dihydroxy-3-methylvalerate <=> NADPH + H+ + (R)-3-Hydroxy-3-methyl-2-oxopentanoate in the cytosol_0. 2 3 Dihydroxy 3 methylpentanoate NADP oxidoreductase isomerizing (EC 1.1.1.86), encoded by fig|1736350.4.peg.3555 or fig|1736350.4.peg.3555.
- NAD + 3-Isopropylmalate <=> NADH + H+ + 2-isopropyl-3-oxosuccinate in the cytosol_0. 3-Isopropylmalate:NAD+ oxidoreductase (EC 1.1.1.85), encoded by fig|1736350.4.peg.1456 or fig|1736350.4.peg.1456.
- H+ + 2-isopropyl-3-oxosuccinate => CO2 + 4MOP in the cytosol_0. 2-Oxo-4-methyl-3-carboxypentanoate decarboxylation, encoded by fig|1736350.4.peg.1456.
- H2O + NAD + L-Isoleucine <=> NADH + NH3 + H+ + 3MOP in the cytosol_0. L-Isoleucine:NAD+ oxidoreductase(deaminating) (EC 1.4.1.9), encoded by fig|1736350.4.peg.3505.
- 2,3-Dihydroxy-3-methylvalerate => H2O + 3MOP in the cytosol_0. 2 3 Dihydroxy 3 methylpentanoate hydro lyase (EC 4.2.1.9), encoded by fig|1736350.4.peg.3180 or fig|1736350.4.peg.2427.
- NADH + CO2 + 2-Oxobutyrate <=> NAD + D-erythro-3-Methylmalate in the cytosol_0. 2R 3S 3 methylmalate NAD oxidoreductase (EC 1.1.1.85), encoded by fig|1736350.4.peg.1456.
- NADP + 2,3-Dihydroxy-isovalerate <=> NADPH + H+ + 2-Oxo-3-hydroxyisovalerate in the cytosol_0. 2 3 Dihydroxy 3 methylbutanoate NADP oxidoreductase isomerizing (EC 1.1.1.86), encoded by fig|1736350.4.peg.3555 or fig|1736350.4.peg.3555.

Subsystem: Valine, leucine and isoleucine biosynthesis